One subsystem of AGORA2 Escherichia coli KTE204, a genome-scale metabolic model of Escherichia coli KTE204, version 2.01: 15 reactions and 19 genes.

1. Erythrose 4-phosphate dehydrogenase, EC 1.2.1.72
   D-Erythrose 4-phosphate + H2O + NAD+ <=> 4-Phospho-D-erythronate + 2 H+ + NADH  (cytosol)
   Genes: 1181750.3.1389.peg

2. Erythronate 4-phosphate (4per) dehydrogenase, EC 1.1.1.290
   4-Phospho-D-erythronate + NAD+ <=> H+ + NADH + 2-Oxo-3-hydroxy-4-phosphobutanoate  (cytosol)
   Genes: 1181750.3.2259_3.peg

3. O-Phospho-4-hydroxy-L-threonine:2-oxoglutarate aminotransferase, EC 2.6.1.52
   L-glutamate + 2-Oxo-3-hydroxy-4-phosphobutanoate <=> 2-Oxoglutarate + O-Phospho-4-hydroxy-L-threonine  (cytosol)
   Genes: 1181750.3.816.peg

4. 4-Hydroxy-L-threonine synthase, EC 4.2.3.1
   H2O + O-Phospho-4-hydroxy-L-threonine => 4-Hydroxy-L-threonine + phosphate  (cytosol)
   Genes: A15I_RS00980 or WP_000781055.1

5. NAD-dependent threonine 4-phosphate dehydrogenase, EC 1.1.1.262
   NAD+ + O-Phospho-4-hydroxy-L-threonine <=> 2-Amino-3-oxo-4-phosphonooxybutyrate + H+ + NADH  (cytosol)
   Genes: 1181750.3.4925_6.peg

6. 4-hydroxythreonine-4-phosphate dehydrogenase, EC 1.1.1.262
   2-Amino-3-oxo-4-phosphonooxybutyrate + H+ => 3-Amino-2-oxopropyl phosphate + CO2  (cytosol)
   Genes: WP_000241280.1 or A15I_RS00750

7. pyridoxine 5-phosphate synthase, EC 2.6.99.2
   3-Amino-2-oxopropyl phosphate + 1-deoxy-D-xylulose 5-phosphate => 2 H2O + H+ + Pyridoxine 5-phosphate + phosphate  (cytosol)
   Genes: 1181750.3.2487.peg

8. Pyridoxine 5-Phosphate Oxidase, EC 1.4.3.5
   O2 + Pyridoxine 5-phosphate => Hydrogen peroxide + Pyridoxal 5-phosphate  (cytosol)
   Genes: 1181750.3.1594.peg

9. Pyridoxal 5-Phosphate Phosphatase, EC 3.1.3.74
   H2O + Pyridoxal 5-phosphate => phosphate + Pyridoxal  (cytosol)
   Genes: 1181750.3.659_16.peg

10. Pyridoxal Kinase, EC 2.7.1.35
   ATP + Pyridoxal => ADP + H+ + Pyridoxal 5-phosphate  (cytosol)
   Genes: 1181750.3.1592_11.peg or 1181750.3.2340_11.peg

11. pyridoxine 5-phosphate oxidase (anaerboic, EC 1.4.3.5
   NAD+ + Pyridoxine 5-phosphate => H+ + NADH + Pyridoxal 5-phosphate  (cytosol)

12. 4-(phosphonooxy)threonine:NAD oxidoreductase
   NAD+ + O-Phospho-4-hydroxy-L-threonine <=> 3-Amino-2-oxopropyl phosphate + CO2 + NADH  (cytosol)
   Genes: A15I_RS00750 or WP_000241280.1

13. Pyridoxamine Kinase, EC 2.7.1.35
   ATP + Pyridoxamine => ADP + H+ + Pyridoxamine 5-phosphate  (cytosol)
   Genes: (WP_001302086.1 or A15I_RS16490 or A15I_RS12885) or (A15I_RS00985 or WP_000241652.1)

14. Pyridoxamine 5-Phosphate Oxidase, EC 1.4.3.5
   H2O + O2 + Pyridoxamine 5-phosphate => Hydrogen peroxide + Ammonium + Pyridoxal 5-phosphate  (cytosol)
   Genes: A15I_RS16480

15. Pyridoxine Kinase, EC 2.7.1.35
   ATP + Pyridoxine => ADP + H+ + Pyridoxine 5-phosphate  (cytosol)
   Genes: (A15I_RS12885 or WP_001302086.1 or A15I_RS16490) or (WP_000241652.1 or A15I_RS00985)

Subsystem: Vitamin B6 metabolism